AGORA 1.03 Clostridium beijerinckii NCIMB 8052: Nucleotide interconversion
Organism: Clostridium beijerinckii NCIMB 8052
69 reactions and 44 genes.

1. deoxycytidine kinase (ADAD)
   ATP + Deoxycytidine ⇌ ADP + dCMP + proton  (cytosol)

2. Cytidylate Kinase (dCMP) (CYTK2), EC 2.7.4.13, 2.7.4.14, 2.7.4.25
   ATP + dCMP ⇌ ADP + dCDP  (cytosol)
   Genes: g.689.peg.3764 or g.689.peg.2022 or g.689.peg.1183

3. adenylate kinase (dCTP) (ADK8)
   AMP + dCTP ⇌ ADP + dCDP  (cytosol)
   Genes: 290402.34.peg.172

4. Nucleoside-Diphosphate Kinase (ATP:dCDP) (NDPK7), EC 2.7.4.6
   ATP + dCDP ⇌ ADP + dCTP  (cytosol)
   Genes: g.689.peg.3863

5. dCTP deaminase (DCTPD), EC 3.5.4.13
   dCTP + Water + proton → dUTP + Ammonium  (cytosol)
   Genes: g.689.peg.4339

6. adenylate kinase (dUTP) (ADK11)
   AMP + dUTP ⇌ ADP + dUDP  (cytosol)
   Genes: 290402.34.peg.172

7. Nucleoside-Diphosphate Kinase (ATP:dUDP) (NDPK6), EC 2.7.4.6
   ATP + dUDP ⇌ ADP + dUTP  (cytosol)
   Genes: g.689.peg.3863

8. ATP:dUMP Phosphotransferase (URIDK3)
   ATP + dUMP ⇌ ADP + dUDP  (cytosol)
   Genes: g.689.peg.150

9. Adenylate Kinase (ADK1), EC 2.7.4.3
   AMP + ATP ⇌ 2 ADP  (cytosol)
   Genes: 290402.34.peg.172

10. Adentylate Kinase (GTP) (ADK3), EC 2.7.4.10, 2.7.4.4
   AMP + GTP ⇌ ADP + GDP  (cytosol)
   Genes: 290402.34.peg.172

11. Adenylate Cyclase (ADNCYC), EC 4.6.1.1
   ATP → 3,5-cyclic AMP(1-) + Diphosphate  (cytosol)
   Genes: (g.689.peg.2154 or g.689.peg.4403) or (g.689.peg.4403 or g.689.peg.2154)

12. ADPribose Diphosphatase (ADPRDP), EC 3.6.1.13
   ADPribose + Water → AMP + 2 proton + alpha-D-Ribose 5-phosphate  (cytosol)
   Genes: g.689.peg.1141

13. Adenylosuccinate Synthase (ADSS), EC 6.3.4.4
   L-aspartate(1-) + GTP + IMP → N6-(1,2-Dicarboxyethyl)-AMP + GDP + 2 proton + hydrogenphosphate  (cytosol)
   Genes: 290402.34.peg.2059 or 290402.34.peg.4990

14. 3, 5-Bisphosphate Nucleotidase (BPNT), EC 3.1.3.7, 3.1.3.97
   Water + adenosine 3,5-bismonophosphate(4-) → AMP + hydrogenphosphate  (cytosol)

15. ATPcytidine 5-Phosphotransferase (CYTDK1), EC 2.7.1.213, 2.7.1.48
   ATP + Cytidine → ADP + CMP + proton  (cytosol)
   Genes: g.689.peg.676 or (g.689.peg.4050 or g.689.peg.2268)

16. cytidine kinase (GTP) (CYTDK2), EC 2.7.1.213, 2.7.1.48
   Cytidine + GTP → CMP + GDP + proton  (cytosol)
   Genes: g.689.peg.676 or (g.689.peg.4050 or g.689.peg.2268)

17. Cytidylate Kinase (CMP) (CYTK1), EC 2.7.4.14, 2.7.4.25
   ATP + CMP ⇌ ADP + CDP  (cytosol)
   Genes: g.689.peg.3764 or g.689.peg.1183 or g.689.peg.2022

18. adenylate kinase (CTP) (ADK5)
   AMP + CTP ⇌ ADP + CDP  (cytosol)
   Genes: 290402.34.peg.172

19. Nucleoside-Diphosphate Kinase (ATP:CDP) (NDPK3), EC 2.7.4.6
   ATP + CDP ⇌ ADP + CTP  (cytosol)
   Genes: g.689.peg.3863

20. dCTP deaminase (DCTPD2), EC 3.5.4.13
   CTP + Water + proton → Ammonium + UTP  (cytosol)
   Genes: g.689.peg.4339

21. CTP Synthase (NH3) (CTPS1), EC 6.3.4.2
   ATP + Ammonium + UTP → ADP + CTP + 2 proton + hydrogenphosphate  (cytosol)
   Genes: g.689.peg.3548 or g.689.peg.4469

22. ribonucleoside-triphosphate reductase (CTP) (RNTR3), EC 1.17.4.2
   CTP + Reduced thioredoxin → dCTP + Water + Oxidized thioredoxin  (cytosol)
   Genes: g.689.peg.4758

23. UTPcytidine 5-phosphotransferase (CYTDK4)
   Cytidine + UTP → CMP + proton + UDP  (cytosol)
   Genes: g.689.peg.676 or (g.689.peg.2268 or g.689.peg.4050)

24. Nucleoside-Diphosphate Kinase (ATP:UDP) (NDPK2), EC 2.7.4.6
   ATP + UDP ⇌ ADP + UTP  (cytosol)
   Genes: 290402.34.peg.4152

25. ribonucleoside-triphosphate reductase (UTP) (RNTR4), EC 1.17.4.2
   Reduced thioredoxin + UTP → dUTP + Water + Oxidized thioredoxin  (cytosol)
   Genes: g.689.peg.4758

26. Uridine triphosphate:AMP phosphotransferase (UTPATPT)
   AMP + UTP ⇌ ADP + UDP  (cytosol)
   Genes: 290402.34.peg.172

27. Ribonucleoside-Diphosphate Reductase (CDP) (RNDR3), EC 1.17.4.1
   CDP + Reduced thioredoxin → dCDP + Water + Oxidized thioredoxin  (cytosol)
   Genes: g.689.peg.1108 or g.689.peg.1387

28. Deoxyuridine Kinase (ATP:Deoxyuridine) (DURIK1), EC 2.7.1.145, 2.7.1.21
   ATP + Deoxyuridine → ADP + dUMP + proton  (cytosol)
   Genes: g.689.peg.3005

29. Thymidylate Synthase (TMDS), EC 2.1.1.45
   dUMP + 5,10-Methylenetetrahydrofolate → 7,8-Dihydrofolate + dTMP  (cytosol)
   Genes: g.689.peg.4175

30. DTMP Kinase (DTMPK), EC 2.7.4.12, 2.7.4.13, 2.7.4.9
   ATP + dTMP → ADP + dTDP  (cytosol)
   Genes: g.689.peg.9

31. adenylate kinase (dTTP) (ADK10)
   AMP + dTTP ⇌ ADP + dTDP  (cytosol)
   Genes: 290402.34.peg.172

32. Nucleoside-Diphosphate Kinase (ATP:dTDP) (NDPK4), EC 2.7.4.6
   ATP + dTDP ⇌ ADP + dTTP  (cytosol)
   Genes: g.689.peg.3863

33. Deoxyuridine Phosphorylase (DURIPP), EC 2.4.2.1, 2.4.2.2, 2.4.2.3
   Deoxyuridine + hydrogenphosphate ⇌ 2-Deoxy-D-ribose 1-phosphate + uracil  (cytosol)
   Genes: g.689.peg.2403 or g.689.peg.3110

34. IMP Dehydrogenase (IMPD), EC 1.1.1.205
   Water + IMP + Nicotinamide adenine dinucleotide → proton + Nicotinamide adenine dinucleotide - reduced + Xanthosine 5-phosphate  (cytosol)
   Genes: 290402.34.peg.2091 or 290402.34.peg.329

35. GMP Synthase (GMPS2), EC 6.3.5.2
   ATP + L-glutamine + Water + Xanthosine 5-phosphate → AMP + L-glutamate(1-) + GMP + 2 proton + Diphosphate  (cytosol)
   Genes: 290402.34.peg.330

36. Guanylate Kinase (GMP:ATP) (GK1), EC 2.7.4.8
   ATP + GMP ⇌ ADP + GDP  (cytosol)
   Genes: g.689.peg.150 or g.689.peg.150

37. guanylate kinase (GMPdATP) (GK2), EC 2.7.4.8
   dATP + GMP ⇌ dADP + GDP  (cytosol)
   Genes: g.689.peg.150

38. adenylate kinase (dATP) (ADK7)
   AMP + dATP ⇌ ADP + dADP  (cytosol)
   Genes: 290402.34.peg.172

39. Nucleoside-Diphosphate Kinase (ATP:dADP) (NDPK8), EC 2.7.4.6
   ATP + dADP ⇌ ADP + dATP  (cytosol)
   Genes: g.689.peg.3863

40. ATP:AMP Phosphotransferase Ec:2.7.4.11 (r0345)
   ATP + dAMP(2-) ⇌ ADP + dADP  (cytosol)
   Genes: g.689.peg.867

41. 5-Nucleotidase (GMP) (NTD9), EC 3.1.3.5
   GMP + Water → Guanosine + hydrogenphosphate  (cytosol)
   Genes: g.689.peg.4235

42. Guanosine Aminohydrolase (r1384), EC 3.5.4.15
   Guanosine + Water + proton ⇌ Ammonium + xanthosine  (cytosol)
   Genes: g.689.peg.353

43. Purine-Nucleoside Phosphorylase (Xanthosine) (PUNP7), EC 2.4.2.-, 2.4.2.1
   hydrogenphosphate + xanthosine ⇌ alpha-D-Ribose 1-phosphate + Xanthine  (cytosol)
   Genes: (g.689.peg.2403 or g.689.peg.3110) or g.689.peg.1895

44. Purine-Nucleoside Phosphorylase (Adenosine) (PUNP1), EC 2.4.2.1
   Adenosine + hydrogenphosphate ⇌ Adenine + alpha-D-Ribose 1-phosphate  (cytosol)
   Genes: g.689.peg.3110 or g.689.peg.2403

45. adenine deaminase (ADD), EC 3.5.4.2
   Adenine + Water + proton → Hypoxanthine + Ammonium  (cytosol)
   Genes: g.689.peg.1491 or g.689.peg.460

46. hypoxanthine dehydrogenase (HXAND), EC 1.17.1.4
   Water + Hypoxanthine + Nicotinamide adenine dinucleotide → proton + Nicotinamide adenine dinucleotide - reduced + Xanthine  (cytosol)
   Genes: (g.689.peg.1496 or g.689.peg.1799) or (g.689.peg.1799 or g.689.peg.1393)

47. 5-Nucleotidase (XMP) (NTD10), EC 3.1.3.5
   Water + Xanthosine 5-phosphate → hydrogenphosphate + xanthosine  (cytosol)
   Genes: g.689.peg.4235

48. Nucleoside-Diphosphate Kinase (ATP:GDP) (NDPK1), EC 2.7.4.6
   ATP + GDP ⇌ ADP + GTP  (cytosol)
   Genes: g.689.peg.3863

49. 5-Nucleotidase (dAMP) (NTD6), EC 3.1.3.5, 3.1.3.89
   dAMP(2-) + Water → 2-deoxyadenosine + hydrogenphosphate  (cytosol)
   Genes: g.689.peg.4235

50. 5-Nucleotidase (AMP) (NTD7), EC 3.1.3.5
   AMP + Water → Adenosine + hydrogenphosphate  (cytosol)
   Genes: g.689.peg.4235

51. Adenosine Kinase (ADNK1), EC 2.7.1.20, 2.7.1.74
   Adenosine + ATP → ADP + AMP + proton  (cytosol)
   Genes: g.689.peg.5009

52. guanosine-3,5-bis(diphosphate) 3-diphosphatase (PPGPPDP), EC 3.1.7.2
   Water + Guanosine 3,5-bis(diphosphate) → GDP + Diphosphate  (cytosol)
   Genes: g.689.peg.2068

53. Ribonucleoside-Diphosphate Reductase (ADP) (RNDR1), EC 1.17.4.1
   ADP + Reduced thioredoxin → dADP + Water + Oxidized thioredoxin  (cytosol)
   Genes: g.689.peg.1108 or g.689.peg.1387

54. Ribonucleoside-Diphosphate Reductase (GDP) (RNDR2), EC 1.17.4.1
   GDP + Reduced thioredoxin → dGDP + Water + Oxidized thioredoxin  (cytosol)
   Genes: g.689.peg.1108 or g.689.peg.1387

55. adenylate kinase (dGTP) (ADK9)
   AMP + dGTP ⇌ ADP + dGDP  (cytosol)
   Genes: 290402.34.peg.172

56. Deoxyguanylate Kinase (dGMP:ATP) (DGK1), EC 2.7.4.12, 2.7.4.13, 2.7.4.8
   ATP + dGMP ⇌ ADP + dGDP  (cytosol)
   Genes: g.689.peg.150 or g.689.peg.150

57. Nucleoside-Diphosphate Kinase (ATP:dGDP) (NDPK5), EC 2.7.4.6
   ATP + dGDP ⇌ ADP + dGTP  (cytosol)
   Genes: g.689.peg.3863

58. Nucleoside triphosphate tripolyhydrolase (NTPTP1), EC 3.1.5.1
   dGTP + Water → Deoxyguanosine + triphosphate(5-)  (cytosol)
   Genes: g.689.peg.5094

59. ATP:Deoxyguanosine 5-Phosphotransferase (r0456)
   ATP + Deoxyguanosine → ADP + dGMP + proton  (cytosol)

60. 5-Nucleotidase (dGMP) (NTD8), EC 3.1.3.5, 3.1.3.89
   dGMP + Water → Deoxyguanosine + hydrogenphosphate  (cytosol)
   Genes: g.689.peg.4235

61. adenylate kinase (Inorganic triphosphate) (ADK2), EC 2.7.4.3
   AMP + triphosphate(5-) ⇌ ADP + Diphosphate  (cytosol)
   Genes: g.689.peg.867

62. Ribonucleoside-Diphosphate Reductase (UDP) (RNDR4), EC 1.17.4.1
   Reduced thioredoxin + UDP → dUDP + Water + Oxidized thioredoxin  (cytosol)
   Genes: g.689.peg.1108 or g.689.peg.1387

63. ribonucleoside-triphosphate reductase (ATP) (RNTR1), EC 1.17.4.2
   ATP + Reduced thioredoxin → dATP + Water + Oxidized thioredoxin  (cytosol)
   Genes: g.689.peg.4758

64. ribonucleoside-triphosphate reductase (GTP) (RNTR2), EC 1.17.4.2
   GTP + Reduced thioredoxin → dGTP + Water + Oxidized thioredoxin  (cytosol)
   Genes: g.689.peg.4758

65. Sulfate Adenylyltransferase (SADT), EC 2.7.7.4
   ATP + proton + sulfate → 5-adenylyl sulfate(2-) + Diphosphate  (cytosol)
   Genes: g.689.peg.3571 or g.689.peg.3013

66. Thymidine Kinase (ATP:Thymidine) (TMDK1), EC 2.7.1.145, 2.7.1.21
   ATP + Thymidine → ADP + dTMP + proton  (cytosol)
   Genes: g.689.peg.3005

67. UMP Kinase (UMPK), EC 2.7.4.14, 2.7.4.22, 2.7.4.4
   ATP + UMP ⇌ ADP + UDP  (cytosol)
   Genes: 290402.34.peg.1182

68. ITPcytidine 5-phosphotransferase (CYTDK3)
   Cytidine + ITP(3-) → CMP + proton + IDP(3-)  (cytosol)
   Genes: g.689.peg.1183 or g.689.peg.2022 or g.689.peg.3764

69. Nucleoside-Diphosphate Kinase (ATP:IDP) (NDPK9), EC 2.7.4.6
   ATP + IDP(3-) ⇌ ADP + ITP(3-)  (cytosol)
   Genes: g.689.peg.3863

Genes: g.689.peg.1491, g.689.peg.460, 290402.34.peg.172, g.689.peg.867, g.689.peg.2154, g.689.peg.4403, g.689.peg.5009, g.689.peg.1141, 290402.34.peg.2059, 290402.34.peg.4990, g.689.peg.3548, g.689.peg.4469, g.689.peg.676, g.689.peg.4050, g.689.peg.2268, g.689.peg.1183, g.689.peg.2022, g.689.peg.3764, g.689.peg.4339, g.689.peg.150, g.689.peg.9, g.689.peg.3005, g.689.peg.2403, g.689.peg.3110, 290402.34.peg.330, g.689.peg.1496, g.689.peg.1799, g.689.peg.1393, 290402.34.peg.2091, 290402.34.peg.329, g.689.peg.3863, 290402.34.peg.4152, g.689.peg.4235, g.689.peg.5094, g.689.peg.2068, g.689.peg.1895, g.689.peg.1108, g.689.peg.1387, g.689.peg.4758, g.689.peg.3571, g.689.peg.3013, g.689.peg.4175, 290402.34.peg.1182, g.689.peg.353